One subsystem of Rhodopseudomonas_palustris_CGA009_SEED_model (yw595/SEED), a genome-scale metabolic model of Rhodopseudomonas palustris CGA009: 6 reactions and 5 genes.

1. glycine oxidase, EC 1.4.3.19
   Glycine -> 3 H+ + Iminoglycine  (cytosol)
   Genes: peg.3554

2. 4-amino-5-hydroxymethyl-2-methylpyrimidine synthetase
   H2O + AIR <-> 0.5 O2 + Phosphate + 2 H+ + Glycolaldehyde + Toxopyrimidine  (cytosol)
   Genes: peg.3558

3. ATP:4-amino-5-hydroxymethyl-2-methylpyrimidine 5-phosphotransferase, EC 2.7.1.49
   ATP + Toxopyrimidine <-> ADP + 4-Amino-5-phosphomethyl-2-methylpyrimidine  (cytosol)
   Genes: peg.3951

4. ATP:4-amino-2-methyl-5-phosphomethylpyrimidine phosphotransferase, EC 2.7.4.7
   ATP + 4-Amino-5-phosphomethyl-2-methylpyrimidine <-> ADP + 4-Amino-2-methyl-5-diphosphomethylpyrimidine  (cytosol)
   Genes: peg.3951

5. 2-Methyl-4-amino-5-hydroxymethylpyrimidine-diphosphate:4-methyl-5-, EC 2.5.1.3
   H+ + 4-Methyl-5--2-phosphoethyl-thiazole + 4-Amino-2-methyl-5-diphosphomethylpyrimidine <-> PPi + Thiamine phosphate  (cytosol)
   Genes: peg.3557

6. ATP:thiamin-phosphate phosphotransferase, EC 2.7.4.16
   ATP + Thiamine phosphate <-> ADP + TPP  (cytosol)
   Genes: peg.2716

Subsystem: Thiamin biosynthesis